Methionine and cysteine metabolism in Salmonella enterica subsp enterica serovar Enteritidis str SL913
Subsystem of AGORA2 Salmonella enterica subsp enterica serovar Enteritidis str SL913, a genome-scale metabolic model of Salmonella enterica subsp enterica serovar Enteritidis str SL913, version 2.01. It holds 29 reactions and 38 genes.

1. Methyltransferase, EC 2.1.1.-
   5 Methyltetrahydropteroyltri L glutamate + S-Adenosyl-L-homocysteine + H+ <=> S-Adenosyl-L-methionine + Tetrahydropteroyltri L glutamate  (cytosol)
   Genes: SEEEL913_RS24275 or WP_000154187.1

2. S-adenosyl-L-methionine:S-adenosyl-L-methionine 3-amino-3-carboxypropyltransferase
   3 S-Adenosyl-L-methionine <=> 3 5-Methylthioadenosine + 4 H+ + Nicotianamine  (cytosol)
   Genes: SEEEL913_RS29220 or WP_001543196.1

3. Adenosylhomocysteinase, EC 3.3.1.1
   S-Adenosyl-L-homocysteine + H2O <=> Adenosine + L-homocysteine  (cytosol)
   Genes: WP_001007166.1

4. Cystathionine Beta-Synthase, EC 4.2.1.22
   L-homocysteine + L-serine => L-cystathionine + H2O  (cytosol)
   Genes: 925133.3.1130_5.peg or 925133.3.752_7.peg

5. cystathionine b-lyase, EC 4.4.1.8
   L-cystathionine + H2O => L-homocysteine + Ammonium + Pyruvate  (cytosol)
   Genes: 925133.3.2240_18.peg

6. Methionine Synthase, EC 2.1.1.13
   5-Methyltetrahydrofolate + L-homocysteine => H+ + L-methionine + 5,6,7,8-Tetrahydrofolate  (cytosol)
   Genes: 925133.3.400.peg

7. Methionine Adenosyltransferase, EC 2.5.1.6
   ATP + H2O + L-methionine => S-Adenosyl-L-methionine + phosphate + Diphosphate  (cytosol)
   Genes: SEEEL913_RS34695

8. methionine g lyase, EC 4.4.1.11
   H2O + L-methionine => 2-Oxobutanoate + Methanethiol + Ammonium  (cytosol)
   Genes: SEEEL913_RS44730

9. O-succinylhomoserine lyase (elimination), reversible, EC 4.2.99.9
   H2O + O-Succinyl-L-homoserine <=> 2-Oxobutanoate + H+ + Ammonium + Succinate  (cytosol)
   Genes: SEEEL913_RS29620 or WP_000197216.1 or SEEEL913_RS28210

10. O-succinylhomoserine lyase reversible, EC 4.2.99.9
   L-cysteine + O-Succinyl-L-homoserine <=> L-cystathionine + H+ + Succinate  (cytosol)
   Genes: WP_000197216.1 or SEEEL913_RS28210 or SEEEL913_RS29620

11. L-methionine methanethiol-lyase
   L-methionine <=> 2-Aminobut-2-enoate + Methanethiol  (cytosol)
   Genes: SEEEL913_RS44730

12. L-methionine-S-oxide reductase, reversible, EC 1.8.4.13, 1.8.4.14
   L-Methionine Sulfoxide + Reduced thioredoxin <=> H2O + L-methionine + Oxidized thioredoxin  (cytosol)
   Genes: SEEEL913_RS36345

13. cysteine synthase (Thiosulfate), EC 2.5.1.47
   O-Acetyl-L-serine + Reduced thioredoxin + thiosulfate(2-) <=> Acetate + L-cysteine + H+ + Sulfite + Oxidized thioredoxin  (cytosol)
   Genes: SEEEL913_RS29220 or WP_001543196.1

14. Cysteine Desulfhydrase, EC 4.4.1.1
   L-cysteine + H2O => Hydrogen sulfide + Ammonium + Pyruvate  (cytosol)
   Genes: WP_000130274.1 or SEEEL913_RS34345

15. cysteine synthase, EC 2.5.1.47
   O-Acetyl-L-serine + Hydrogen sulfide => Acetate + L-cysteine + H+  (cytosol)
   Genes: 925133.3.1130_5.peg or 925133.3.752_7.peg

16. Cysteine Transaminase, EC 2.6.1.1, 2.6.1.3
   2-Oxoglutarate + L-cysteine <=> L-glutamate + 3-mercaptopyruvate  (cytosol)
   Genes: WP_000612080.1

17. 2-keto-4-methylthiobutyrate transamination, EC 2.6.1.5, 2.6.1.57
   2-keto-4-methylthiobutyrate + L-glutamate => 2-Oxoglutarate + L-methionine  (cytosol)
   Genes: SEEEL913_RS37945

18. 3-Mercaptopyruvate:Cyanide Sulfurtransferase, EC 2.8.1.2
   3-mercaptopyruvate + Sulfite => Pyruvate + thiosulfate(2-)  (cytosol)
   Genes: WP_000090727.1 or SEEEL913_RS32035

19. 3-sulfolactate bisulfite-lyase
   3-Sulfolactate <=> H+ + Pyruvate + Sulfite  (cytosol)
   Genes: WP_001237787.1 or SEEEL913_RS42445

20. 3-Mercaptolactate:NAD+ Oxidoreductase, EC 1.1.1.27
   3-Mercaptolactate + NAD+ <=> H+ + 3-mercaptopyruvate + NADH  (cytosol)
   Genes: SEEEL913_RS25795

21. 3-Mercaptopyruvate Sulfurtransferase, EC 2.8.1.2
   hydrogen cyanide + 3-mercaptopyruvate => H+ + Pyruvate + thiocyanate  (cytosol)
   Genes: SEEEL913_RS32035 or WP_000090727.1

22. O-Acetyl-L-homoserine succinate-lyase (adding cysteine), EC 2.5.1.48
   O-Acetyl-L-homoserine + L-cysteine => Acetate + L-cystathionine + H+  (cytosol)
   Genes: 925133.3.914.peg

23. 5 methyltetrahydropteroyltriglutamate homocysteine S methyltransferase, EC 2.1.1.14
   5 Methyltetrahydropteroyltri L glutamate + L-homocysteine => L-methionine + Tetrahydropteroyltri L glutamate  (cytosol)
   Genes: 925133.3.60_18.peg

24. S-adenosylhomocysteine nucleosidase reversible, EC 3.2.2.9
   S-Adenosyl-L-homocysteine + H2O <=> Adenine + S-Ribosyl-L-homocysteine  (cytosol)
   Genes: SEEEL913_RS26615 and SEEEL913_RS26615

25. S-ribosylhomocysteine cleavage enzyme, EC 4.4.1.21
   S-Ribosyl-L-homocysteine => 4,5-dihydroxy-2,3-pentanedione + L-homocysteine  (cytosol)
   Genes: WP_001130194.1 or SEEEL913_RS24645

26. homoserine O-succinyltransferase, EC 2.3.1.46
   L-homoserine + Succinyl-CoA => CoA + O-Succinyl-L-homoserine  (cytosol)
   Genes: 925133.3.392.peg

27. RE3009C
   Phosphoadenosine phosphosulfate + Reduced thioredoxin => 2 H+ + adenosine 3,5-bismonophosphate(4-) + Sulfite + Oxidized thioredoxin  (cytosol)
   Genes: (unknown gene and SEEEL913_RS35440) or WP_000534676.1

28. Serine acetyltransferase (EC 2.3.1.30)
   Acetyl-CoA + L-serine => O-Acetyl-L-serine + CoA  (cytosol)
   Genes: 925133.3.381_1.peg

29. L-Serine Ammonia-Lyase Ec:4.3.1.17
   L-serine => Ammonium + Pyruvate  (cytosol)
   Genes: WP_000622076.1 or ((SEEEL913_RS35290 or SEEEL913_RS43305 or SEEEL913_RS45455 or SEEEL913_RS40175) and (SEEEL913_RS40175 or SEEEL913_RS35290 or SEEEL913_RS45455 or SEEEL913_RS43305))